One subsystem of MYb174 (Mvgnu/glyclact), a genome-scale metabolic model of an organism or community that the file does not name: 3 reactions and 1 gene.
The model file names no subsystems; reactions are grouped by the subsystem or pathway that their identifiers have in BiGG, VMH, KEGG or MetaCyc, so a group may be only a fragment of its pathway.

1. 2 aminoethylphosphonate pyruvate transaminase
   2-Aminoethylphosphonate + Pyruvate ⇌ L-Alanine + Phosphonoacetaldehyde + H+  (cytosol)

2. Phosphonoaldehyde dehydrogenase   NADH
   Nicotinamide adenine dinucleotide - reduced + O2 + Phosphonoacetaldehyde ⇌ H2O + Nicotinamide adenine dinucleotide + Phosphonoacetate  (cytosol)

3. Phosphonoacetate hydrolase
   H2O + Phosphonoacetate → Acetate + Phosphate  (cytosol)
   Genes: ELFHFFJB_01555

Subsystem: Phosphonate and phosphinate metabolism